Benzoate degradation in Escherichia coli B093
Subsystem of AGORA2 Escherichia coli B093, a genome-scale metabolic model of Escherichia coli B093, version 2.01. It holds 3 reactions and 2 genes.

- Coenzyme A + 3-Oxoadipyl-CoA -> Acetyl-CoA + Succinyl-CoA in the cytosol. 3-oxoadipyl-CoA thiolase (EC 2.3.1.174), no gene assigned.
- cis-1,2-dihydroxycyclohexa-3,5-diene-1-carboxylate + Nicotinamide adenine dinucleotide -> Catechol + Carbon dioxide + proton + Nicotinamide adenine dinucleotide - reduced in the cytosol. 1,2-dihydrodihydroxybenzoate dehydrogenase (EC 1.3.1.25), encoded by WP_000347644.1.
- Benzoylformate + proton <-> Benzaldehyde + Carbon dioxide in the cytosol. benzoylformate carboxy-lyase, encoded by ESNG_RS16060.

Genes: WP_000347644.1, ESNG_RS16060